A KEGG organism pathway
Organism: Rhodophyticola porphyridii (Prokaryotes > Bacteria > Alphaproteobacteria > Rhodophyticola)
Derived from the reference map by orthology, which does not show that the pathway is active here.
Only part of this genome's gene assignments is listed here.

Reaction sequence 1 (genes listed for only part of it):
(1) IMP => N6-(1,2-Dicarboxyethyl)-AMP. Reaction R01135.
(2) N6-(1,2-Dicarboxyethyl)-AMP => AMP. N6-(1,2-Dicarboxyethyl)-AMP <=> Fumarate + AMP (R01083, EC 4.3.2.2). Catalysed by adenylosuccinate lyase: purB (ABWH90_04850).
(3) AMP <=> ADP. ATP + AMP <=> 2 ADP (R00127, EC 2.7.4.3). Catalysed by adenylate kinase: ABWH90_00920.
(4) ADP <=> ATP. ATP + NDP <=> ADP + Nucleoside triphosphate (R00331, EC 2.7.4.6). Catalysed by nucleoside-diphosphate kinase: ndk (ABWH90_10795).

Reaction sequence 2 (genes listed for only part of it):
(1) UDP <=> dUDP. Reaction R02018.
(2) dUDP <=> dUTP. ATP + dUDP <=> ADP + dUTP (R02331, EC 2.7.4.6). Catalysed by nucleoside-diphosphate kinase: ndk.
(3) dUTP => dUMP. dUTP + H2O <=> dUMP + Diphosphate (R02100, EC 3.6.1.23). Catalysed by dUTP diphosphatase: dut (ABWH90_13590).
(4) dUMP => dTMP. 5,10-Methylenetetrahydrofolate + dUMP + NADPH + H+ <=> Tetrahydrofolate + dTMP + NADP+ (R06613, EC 2.1.1.148). Catalysed by thymidylate synthase (FAD): thyX (ABWH90_02170).
(5) dTMP => dTDP. ATP + dTMP <=> ADP + dTDP (R02094, EC 2.7.4.9). Catalysed by dTMP kinase: tmk (ABWH90_01415).
(6) dTDP <=> dTTP. ATP + dTDP <=> ADP + dTTP (R02093, EC 2.7.4.6). Catalysed by nucleoside-diphosphate kinase: ndk.

Reaction sequence 3 (genes listed for only part of it):
(1) ADP => dADP. Reaction R02017.
(2) dADP <=> dATP. ATP + dADP <=> ADP + dATP (R01137, EC 2.7.4.6). Catalysed by nucleoside-diphosphate kinase: ndk.
(3) New starting compound: GDP => dGDP. Reaction R02019.
(4) dGDP <=> dGTP. ATP + dGDP <=> ADP + dGTP (R01857, EC 2.7.4.6). Catalysed by nucleoside-diphosphate kinase: ndk.
(5) New starting compound: CDP => dCDP. Reaction R02024.
(6) dCDP <=> dCTP. ATP + dCDP <=> ADP + dCTP (R02326, EC 2.7.4.6). Catalysed by nucleoside-diphosphate kinase: ndk.
(7) New starting compound: UDP <=> dUDP. Reaction R02018.
(8) dUDP <=> dUTP. Reaction R02331 (ndk), as in step 2 of reaction sequence 2.

Reaction sequence 4 (genes listed for only part of it):
(1) AMP => IMP. Reaction R00181.
(2) IMP => Inosine. IMP + H2O <=> Inosine + Orthophosphate (R01126, EC 3.1.3.5). Catalysed by 5'/3'-nucleotidase: surE (ABWH90_02115).
(3) From the substrate of step 1: AMP => Adenosine. AMP + H2O <=> Adenosine + Orthophosphate (R00183, EC 3.1.3.5). Catalysed by 5'/3'-nucleotidase: surE.
(4) Adenosine => Inosine. Adenosine + H2O <=> Inosine + Ammonia (R01560, EC 3.5.4.4). Catalysed by adenosine deaminase: ABWH90_10700.
(5) Inosine <=> Hypoxanthine. Inosine + Orthophosphate <=> Hypoxanthine + alpha-D-Ribose 1-phosphate (R01863, EC 2.4.2.1). Catalysed by purine-nucleoside phosphorylase: deoD (ABWH90_12985).
(6) Hypoxanthine => Xanthine. Reaction R01768 or R01769.
(7) Xanthine => Urate. Reaction R02103 or R02107.

Reaction sequence 5 (genes listed for only part of it):
(1) UMP <=> UDP. ATP + UMP <=> ADP + UDP (R00158, EC 2.7.4.22). Catalysed by uridylate kinase: pyrH (ABWH90_05890).
(2) UDP <=> UTP. ATP + UDP <=> ADP + UTP (R00156, EC 2.7.4.6). Catalysed by nucleoside-diphosphate kinase: ndk.
(3) UTP => CTP. Reaction R00571 or R00573.
(4) CTP <=> CDP. ATP + CDP <=> ADP + CTP (R00570, EC 2.7.4.6). Catalysed by nucleoside-diphosphate kinase: ndk.

Reaction sequence 6 (genes listed for only part of it):
(1) GMP => Guanosine. GMP + H2O <=> Guanosine + Orthophosphate (R01227, EC 3.1.3.5). Catalysed by 5'/3'-nucleotidase: surE.
(2) Guanosine <=> Guanine. Guanosine + Orthophosphate <=> Guanine + alpha-D-Ribose 1-phosphate (R02147, EC 2.4.2.1). Catalysed by purine-nucleoside phosphorylase: deoD.
(3) Guanine => Xanthine. Guanine + H2O <=> Xanthine + Ammonia (R01676, EC 3.5.4.3). Catalysed by guanine deaminase: guaD (ABWH90_04295).
(4) Xanthine => Urate. Reaction R02103 or R02107.

Reaction sequence 7 (genes listed for only part of it):
(1) IMP => Xanthosine 5'-phosphate. Reaction R01130.
(2) Xanthosine 5'-phosphate => GMP. Reaction R01230 or R01231.
(3) GMP <=> GDP. ATP + GMP <=> ADP + GDP (R00332, EC 2.7.4.8). Catalysed by guanylate kinase: gmk (ABWH90_05995).
(4) GDP <=> GTP. ATP + GDP <=> ADP + GTP (R00330, EC 2.7.4.6). Catalysed by nucleoside-diphosphate kinase: ndk.

Further reactions:
* Hypoxanthine => IMP. IMP + Diphosphate <=> Hypoxanthine + 5-Phospho-alpha-D-ribose 1-diphosphate (R01132, EC 2.4.2.8). Catalysed by hypoxanthine phosphoribosyltransferase: hpt (ABWH90_07350).
* dGMP => Deoxyguanosine. dGMP + H2O <=> Deoxyguanosine + Orthophosphate (R01968, EC 3.1.3.5). Catalysed by 5'/3'-nucleotidase: surE.
* Deoxyguanosine <=> Guanine. Deoxyguanosine + Orthophosphate <=> Guanine + 2-Deoxy-D-ribose 1-phosphate (R01969, EC 2.4.2.1). Catalysed by purine-nucleoside phosphorylase: deoD.
* Guanine => GMP. GMP + Diphosphate <=> Guanine + 5-Phospho-alpha-D-ribose 1-diphosphate (R01229, EC 2.4.2.22, 2.4.2.8). Catalysed by hypoxanthine phosphoribosyltransferase: hpt; xanthine phosphoribosyltransferase: gpt (ABWH90_05815).
* dGMP <=> dGDP. ATP + dGMP <=> ADP + dGDP (R02090, EC 2.7.4.8). Catalysed by guanylate kinase: gmk.
* Uracil => UMP. UMP + Diphosphate <=> Uracil + 5-Phospho-alpha-D-ribose 1-diphosphate (R00966, EC 2.4.2.9). Catalysed by uracil phosphoribosyltransferase: upp (ABWH90_10695).
* UMP => Uridine. UMP + H2O <=> Uridine + Orthophosphate (R00963, EC 3.1.3.5). Catalysed by 5'/3'-nucleotidase: surE.
* CMP => Cytidine. CMP + H2O <=> Cytidine + Orthophosphate (R00511, EC 3.1.3.5). Catalysed by 5'/3'-nucleotidase: surE.
* CMP <=> CDP. ATP + CMP <=> ADP + CDP (R00512, EC 2.7.4.25). Catalysed by CMP/dCMP kinase: ABWH90_12680.
* dUMP => dUDP. ATP + dUMP <=> ADP + dUDP (R02098, EC 2.7.4.9). Catalysed by dTMP kinase: tmk.
* dUMP => Deoxyuridine. dUMP + H2O <=> Deoxyuridine + Orthophosphate (R02102, EC 3.1.3.5). Catalysed by 5'/3'-nucleotidase: surE.
* dCMP => Deoxycytidine. dCMP + H2O <=> Deoxycytidine + Orthophosphate (R01664, EC 3.1.3.5). Catalysed by 5'/3'-nucleotidase: surE.
* dCMP <=> dCDP. ATP + dCMP <=> ADP + dCDP (R01665, EC 2.7.4.25). Catalysed by CMP/dCMP kinase: ABWH90_12680.
* dTMP => Thymidine. dTMP + H2O <=> Thymidine + Orthophosphate (R01569, EC 3.1.3.5). Catalysed by 5'/3'-nucleotidase: surE.
* Thymidine <=> Thymine. Thymidine + Orthophosphate <=> Thymine + 2-Deoxy-D-ribose 1-phosphate (R01570, EC 2.4.2.4). Catalysed by thymidine phosphorylase: ABWH90_10710.
* dTTP => dTMP. dTTP + H2O <=> dTMP + Diphosphate (R11323, EC 3.6.1.9). Catalysed by nucleoside triphosphate diphosphatase: mazG (ABWH90_06985).
* Adenosine <=> Adenine. Adenosine + Orthophosphate <=> Adenine + alpha-D-Ribose 1-phosphate (R01561, EC 2.4.2.1). Catalysed by purine-nucleoside phosphorylase: deoD.
* Xanthine => Xanthosine 5'-phosphate. Xanthosine 5'-phosphate + Diphosphate <=> Xanthine + 5-Phospho-alpha-D-ribose 1-diphosphate (R02142, EC 2.4.2.22, 2.4.2.8). Catalysed by hypoxanthine phosphoribosyltransferase: hpt; xanthine phosphoribosyltransferase: gpt.
* Xanthosine 5'-phosphate => Xanthosine. Xanthosine 5'-phosphate + H2O <=> Xanthosine + Orthophosphate (R02719, EC 3.1.3.5). Catalysed by 5'/3'-nucleotidase: surE.
* Xanthosine <=> Xanthine. Xanthosine + Orthophosphate <=> Xanthine + alpha-D-Ribose 1-phosphate (R02297, EC 2.4.2.1). Catalysed by purine-nucleoside phosphorylase: deoD.
* ATP => AMP. ATP + H2O <=> AMP + Diphosphate (R00087, EC 3.6.1.9). Catalysed by nucleoside triphosphate diphosphatase: mazG.
* GTP => GMP. GTP + H2O <=> GMP + Diphosphate (R00426, EC 3.6.1.9). Catalysed by nucleoside triphosphate diphosphatase: mazG.
* UTP => UMP. UTP + H2O <=> UMP + Diphosphate (R00662, EC 3.6.1.9). Catalysed by nucleoside triphosphate diphosphatase: mazG.
* CTP => CMP. CTP + H2O <=> CMP + Diphosphate (R00515, EC 3.6.1.9). Catalysed by nucleoside triphosphate diphosphatase: mazG.
* XTP => Xanthosine 5'-phosphate. XTP + H2O <=> Xanthosine 5'-phosphate + Diphosphate (R02720, EC 3.6.1.66). Catalysed by XTP/dITP diphosphohydrolase: rdgB (ABWH90_17000).
* dIDP <=> dITP. ATP + dIDP <=> ADP + dITP (R03530, EC 2.7.4.6). Catalysed by nucleoside-diphosphate kinase: ndk.
* dITP => 2'-Deoxyinosine 5'-phosphate. dITP + H2O <=> 2'-Deoxyinosine 5'-phosphate + Diphosphate (R03531, EC 3.6.1.66). Catalysed by XTP/dITP diphosphohydrolase: rdgB.
* 2'-Deoxyinosine 5'-phosphate => Deoxyinosine. 2'-Deoxyinosine 5'-phosphate + H2O <=> Deoxyinosine + Orthophosphate (R12958, EC 3.1.3.5). Catalysed by 5'/3'-nucleotidase: surE.
* Deoxyinosine <=> Hypoxanthine. Deoxyinosine + Orthophosphate <=> Hypoxanthine + 2-Deoxy-D-ribose 1-phosphate (R02748, EC 2.4.2.1). Catalysed by purine-nucleoside phosphorylase: deoD.
* IDP <=> ITP. ATP + IDP <=> ADP + ITP (R00722, EC 2.7.4.6). Catalysed by nucleoside-diphosphate kinase: ndk.
* dAMP <=> dADP. ATP + dAMP <=> ADP + dADP (R01547, EC 2.7.4.3). Catalysed by adenylate kinase: ABWH90_00920.
* dAMP => Deoxyadenosine. dAMP + H2O <=> Deoxyadenosine + Orthophosphate (R02088, EC 3.1.3.5). Catalysed by 5'/3'-nucleotidase: surE.
* Deoxyadenosine => Deoxyinosine. Deoxyadenosine + H2O <=> Deoxyinosine + Ammonia (R02556, EC 3.5.4.4). Catalysed by adenosine deaminase: ABWH90_10700.
* Deoxyadenosine <=> Adenine. Deoxyadenosine + Orthophosphate <=> Adenine + 2-Deoxy-D-ribose 1-phosphate (R02557, EC 2.4.2.1). Catalysed by purine-nucleoside phosphorylase: deoD.

This pathway is Nucleotide metabolism - Rhodophyticola porphyridii.
KEGG pathway rpoh01232
Class: Pathway map

Modules complete in this genome:
* Adenine ribonucleotide biosynthesis, IMP => ADP,ATP (M00049)
